filtered-Reactions.tbl (DriesClose/Validation-PaRMMoSaHN): ppGpp biosynthesis
Organism: an organism or community that the file does not name
15 reactions and 3 genes.

1. ATP:2'-deoxy-5-hydroxymethylcytidine-5'-diphosphate phosphotransferase (rxn00107_c0), EC 2.7.4.6
   ATP + 2'-Deoxy-5-hydroxymethylcytidine-5'-diphosphate <-> ADP + 2'-Deoxy-5-hydroxymethylcytidine-5'-triphosphate  (cytosol)
   Genes: OCPOBL_24870

2. ATP:UDP phosphotransferase (rxn00117_c0), EC 2.7.4.6
   ATP + UDP <-> ADP + UTP  (cytosol)
   Genes: OCPOBL_24870

3. ATP:GDP phosphotransferase (rxn00237_c0), EC 2.7.4.6
   ATP + GDP <-> ADP + GTP  (cytosol)
   Genes: OCPOBL_24870

4. ATP:nucleoside-diphosphate phosphotransferase (rxn00238_c0), EC 2.7.4.6
   ATP + NDP <-> ADP + NTP  (cytosol)
   Genes: OCPOBL_24870

5. ATP:GTP 3'-diphosphotransferase (rxn00303_c0), EC 2.7.6.5
   ATP + GTP -> 2 H+ + AMP + Guanosine 5'-triphosphate,3'-diphosphate  (cytosol)
   Genes: OCPOBL_06385 or OCPOBL_10815

6. ATP:CDP phosphotransferase (rxn00409_c0), EC 2.7.4.6
   ATP + CDP <-> ADP + CTP  (cytosol)
   Genes: OCPOBL_24870

7. ATP:IDP phosphotransferase (rxn00515_c0), EC 2.7.4.6
   ATP + IDP <-> ADP + ITP  (cytosol)
   Genes: OCPOBL_24870

8. ATP:dADP phosphotransferase (rxn00839_c0), EC 2.7.4.6
   ATP + dADP <-> ADP + dATP  (cytosol)
   Genes: OCPOBL_24870

9. ATP:dGDP phosphotransferase (rxn01353_c0), EC 2.7.4.6
   ATP + dGDP <-> ADP + dGTP  (cytosol)
   Genes: OCPOBL_24870

10. ATP:dTDP phosphotransferase (rxn01512_c0), EC 2.7.4.6
   ATP + dTDP <-> ADP + TTP  (cytosol)
   Genes: OCPOBL_24870

11. ATP:dCDP phosphotransferase (rxn01673_c0), EC 2.7.4.6
   ATP + dCDP <-> ADP + dCTP  (cytosol)
   Genes: OCPOBL_24870

12. ATP:dUDP phosphotransferase (rxn01678_c0), EC 2.7.4.6
   ATP + dUDP <-> ADP + dUTP  (cytosol)
   Genes: OCPOBL_24870

13. ATP:dIDP phosphotransferase (rxn02517_c0), EC 2.7.4.6
   ATP + dIDP <-> ADP + dITP  (cytosol)
   Genes: OCPOBL_24870

14. GDP diphosphokinase (rxn08598_c0), EC 2.7.6.5
   ATP + GDP -> 2 H+ + AMP + Guanosine 3',5'-bis(diphosphate)  (cytosol)
   Genes: OCPOBL_06385 or OCPOBL_10815

15. guanosine-3',5'-bis(diphosphate) 3'-diphosphohydrolase (rxn00242_c0), EC 3.1.7.2
   H2O + Guanosine 3',5'-bis(diphosphate) -> PPi + GDP  (cytosol)
   Genes: OCPOBL_10815

Genes: OCPOBL_24870, OCPOBL_10815, OCPOBL_06385